One subsystem of Path2Models BMID000000140806, a genome-scale metabolic model of Xanthomonas oryzae pv. oryzae (strain PXO99A): 2 reactions and 4 genes.
The model assigns no subsystems; reactions are grouped by the KEGG pathway of their KEGG reaction, so a group may be only a fragment of its pathway. Arrows are two-way because the pipeline did not curate directions.

- H2O + hydrogen phosphonatoacetate(2-) ⇌ H(+) + acetate + phosphate in the intracellular. Phosphonoacetate phosphonohydrolase (EC 3.11.1.2), encoded by PXO_01761. KEGG R00318.
- H(+) + CoA + N-acetyl demethylphosphinothricin ⇌ acetyl-CoA(4-) + demethyl-phosphinothricin in the intracellular. acetyl-CoA:demethylphosphinothricin N-acetyltransferase (EC 2.3.1.-), encoded by PXO_00641 or PXO_00885 or PXO_04066. KEGG R08871.

Genes: PXO_01761, PXO_00641, PXO_00885, PXO_04066

Subsystem: Phosphonate and phosphinate metabolism